Cholesterol metabolism in Sarcina nov ERR1022421
Subsystem of AGORA2 Sarcina nov ERR1022421, a genome-scale metabolic model of Sarcina nov ERR1022421, version 2.01. It holds 4 reactions and 8 genes.

1. Dimethylallyltranstransferase (DMATT), EC 2.5.1.1
   Dimethylallyl diphosphate + Isopentenyl diphosphate -> Geranyl diphosphate + Diphosphate  (cytosol)
   Genes: (ERR1022421.contigs.RAST.CDS.1345 or ERR1022421.contigs.RAST.CDS.5912) and unknown genes

2. Geranyltranstransferase (GRTT), EC 2.5.1.10
   Geranyl diphosphate + Isopentenyl diphosphate -> Farnesyl diphosphate + Diphosphate  (cytosol)
   Genes: (ERR1022421.contigs.RAST.CDS.1345 or ERR1022421.contigs.RAST.CDS.5912) and unknown genes

3. Farnesyltranstransferase (FRTT), EC 2.5.1.29
   Farnesyl diphosphate + Isopentenyl diphosphate -> 2-trans,6-trans,10-trans-geranylgeranyl diphosphate(3-) + Diphosphate  (cytosol)
   Genes: ERR1022421.contigs.RAST.CDS.5006 or (ERR1022421.contigs.RAST.CDS.3176 or ERR1022421.contigs.RAST.CDS.5013)

4. Farnesyltranstransferase (Trans, Trans, Cis-Geranylgeranyl Diphosphate-Generating) (FT), EC 2.5.1.-
   Farnesyl diphosphate + Isopentenyl diphosphate -> Diphosphate + trans,trans,cis-Geranylgeranyl diphosphate  (cytosol)
   Genes: ERR1022421.contigs.RAST.CDS.6535 or ERR1022421.contigs.RAST.CDS.6051 or ERR1022421.contigs.RAST.CDS.3613

Genes: ERR1022421.contigs.RAST.CDS.1345, ERR1022421.contigs.RAST.CDS.5912, ERR1022421.contigs.RAST.CDS.5006, ERR1022421.contigs.RAST.CDS.3176, ERR1022421.contigs.RAST.CDS.5013, ERR1022421.contigs.RAST.CDS.6535, ERR1022421.contigs.RAST.CDS.6051, ERR1022421.contigs.RAST.CDS.3613